# Metabolic pathways - Thiosulfatimonas sediminis (part 2 of 5)
KEGG pathway tse01100
Organism: Thiosulfatimonas sediminis (Prokaryotes > Bacteria > other Gammaproteobacteria > Thiosulfatimonas)
Genes are placed on KEGG's reference pathway by orthology. The organism may not use every step.

Deoxyribonucleotide biosynthesis, ADP/GDP/CDP/UDP => dATP/dGTP/dCTP/dUTP (module M00053, complete in this genome):
8) dUDP <=> dUTP. ATP + dUDP <=> ADP + dUTP (R02331, EC 2.7.4.6). Catalysed by nucleoside-diphosphate kinase: ndk.

Siroheme biosynthesis, glutamyl-tRNA => siroheme (module M00846, complete in this genome):
1) L-Glutamyl-tRNA(Glu) <=> (S)-4-Amino-5-oxopentanoate. Reaction R04109 (hemA), as in step 2 of module M00121.
2) (S)-4-Amino-5-oxopentanoate <=> 5-Aminolevulinate. Reaction R02272 (hemL), as in step 3 of module M00121.
3) 5-Aminolevulinate <=> Porphobilinogen. Reaction R00036 (hemB), as in step 4 of module M00121.
4) Porphobilinogen <=> Hydroxymethylbilane. Reaction R00084 (hemC), as in step 5 of module M00121.
5) Hydroxymethylbilane <=> Uroporphyrinogen III. Reaction R03165 (THMIRHAS_01240), as in step 6 of module M00121.
6) Uroporphyrinogen III <=> Precorrin 2. 2 S-Adenosyl-L-methionine + Uroporphyrinogen III <=> 2 S-Adenosyl-L-homocysteine + Precorrin 2 (R03194, EC 2.1.1.107). Catalysed by uroporphyrin-III C-methyltransferase / precorrin-2 dehydrogenase / sirohydrochlorin ferrochelatase: cysG (THMIRHAS_15650).
7) Precorrin 2 <=> Sirohydrochlorin. Precorrin 2 + NAD+ <=> Sirohydrochlorin + NADH + H+ (R03947, EC 1.3.1.76). Catalysed by uroporphyrin-III C-methyltransferase / precorrin-2 dehydrogenase / sirohydrochlorin ferrochelatase: cysG.
8) Sirohydrochlorin <=> Siroheme. Siroheme + 2 H+ <=> Fe2+ + Sirohydrochlorin (R02864, EC 4.99.1.4). Catalysed by uroporphyrin-III C-methyltransferase / precorrin-2 dehydrogenase / sirohydrochlorin ferrochelatase: cysG.

PreQ1 biosynthesis, GTP => 7-Aminomethyl-7-deazaguanine (module M00988, complete in this genome):
1) GTP <=> Formamidopyrimidine nucleoside triphosphate. GTP + H2O <=> Formamidopyrimidine nucleoside triphosphate (R00428, EC 3.5.4.16). Catalysed by GTP cyclohydrolase IB: folE2 (THMIRHAS_03420).
2) Formamidopyrimidine nucleoside triphosphate <=> 2,5-Diaminopyrimidine nucleoside triphosphate. Formamidopyrimidine nucleoside triphosphate + H2O <=> 2,5-Diaminopyrimidine nucleoside triphosphate + Formate (R05046, EC 3.5.4.16). Catalysed by GTP cyclohydrolase IB: folE2.
3) 2,5-Diaminopyrimidine nucleoside triphosphate <=> 2,5-Diamino-6-(5'-triphosphoryl-3',4'-trihydroxy-2'-oxopentyl)-amino-4-oxopyrimidine (R05048, EC 3.5.4.16). Catalysed by GTP cyclohydrolase IB: folE2.
4) 2,5-Diamino-6-(5'-triphosphoryl-3',4'-trihydroxy-2'-oxopentyl)-amino-4-oxopyrimidine <=> 7,8-Dihydroneopterin 3'-triphosphate. 7,8-Dihydroneopterin 3'-triphosphate + H2O <=> 2,5-Diamino-6-(5'-triphosphoryl-3',4'-trihydroxy-2'-oxopentyl)-amino-4-oxopyrimidine (R04639, EC 3.5.4.16). Catalysed by GTP cyclohydrolase IB: folE2.
5) 7,8-Dihydroneopterin 3'-triphosphate <=> 6-Carboxy-5,6,7,8-tetrahydropterin. 7,8-Dihydroneopterin 3'-triphosphate + H2O <=> 6-Carboxy-5,6,7,8-tetrahydropterin + Acetaldehyde + Triphosphate (R09959, EC 4.1.2.50). Catalysed by 6-pyruvoyltetrahydropterin/6-carboxytetrahydropterin synthase: THMIRHAS_10830.
6) 6-Carboxy-5,6,7,8-tetrahydropterin <=> 7-Carboxy-7-carbaguanine. 6-Carboxy-5,6,7,8-tetrahydropterin <=> 7-Carboxy-7-carbaguanine + Ammonia (R10002, EC 4.3.99.3). Catalysed by 7-carboxy-7-deazaguanine synthase: queE (THMIRHAS_17620).
7) 7-Carboxy-7-carbaguanine <=> 7-Cyano-7-carbaguanine. 2 ATP + Ammonia + 7-Carboxy-7-carbaguanine <=> 2 AMP + 2 Diphosphate + 7-Cyano-7-carbaguanine (R09978, EC 6.3.4.20). Catalysed by 7-cyano-7-deazaguanine synthase: queC (THMIRHAS_10980).
8) 7-Cyano-7-carbaguanine <=> 7-Aminomethyl-7-carbaguanine. 7-Aminomethyl-7-carbaguanine + 2 NADP+ <=> 7-Cyano-7-carbaguanine + 2 NADPH + 2 H+ (R07605, EC 1.7.1.13). Catalysed by 7-cyano-7-deazaguanine reductase: queF (THMIRHAS_24860).

Shikimate pathway, phosphoenolpyruvate + erythrose-4P => chorismate (module M00022, complete in this genome):
1) Phosphoenolpyruvate + D-Erythrose 4-phosphate <=> 2-Dehydro-3-deoxy-D-arabino-heptonate 7-phosphate. Phosphoenolpyruvate + D-Erythrose 4-phosphate + H2O <=> 2-Dehydro-3-deoxy-D-arabino-heptonate 7-phosphate + Orthophosphate (R01826, EC 2.5.1.54). Catalysed by 3-deoxy-7-phosphoheptulonate synthase: aroG (THMIRHAS_10790).
2) 2-Dehydro-3-deoxy-D-arabino-heptonate 7-phosphate <=> 3-Dehydroquinate. 2-Dehydro-3-deoxy-D-arabino-heptonate 7-phosphate <=> 3-Dehydroquinate + Orthophosphate (R03083, EC 4.2.3.4). Catalysed by 3-dehydroquinate synthase: aroB (THMIRHAS_24560).
3) 3-Dehydroquinate <=> 3-Dehydroshikimate. 3-Dehydroquinate <=> 3-Dehydroshikimate + H2O (R03084, EC 4.2.1.10). Catalysed by 3-dehydroquinate dehydratase II: aroQ1 (THMIRHAS_20410).
4) 3-Dehydroshikimate <=> Shikimate. Shikimate + NADP+ <=> 3-Dehydroshikimate + NADPH + H+ (R02413, EC 1.1.1.25). Catalysed by shikimate dehydrogenase: aroE (THMIRHAS_01500).
5) Shikimate <=> Shikimate 3-phosphate. ATP + Shikimate <=> ADP + Shikimate 3-phosphate (R02412, EC 2.7.1.71). Catalysed by shikimate kinase: aroK (THMIRHAS_24570).
6) Shikimate 3-phosphate <=> 5-O-(1-Carboxyvinyl)-3-phosphoshikimate. Phosphoenolpyruvate + Shikimate 3-phosphate <=> Orthophosphate + 5-O-(1-Carboxyvinyl)-3-phosphoshikimate (R03460, EC 2.5.1.19). Catalysed by cyclohexadieny/prephenate dehydrogenase / 3-phosphoshikimate 1-carboxyvinyltransferase: THMIRHAS_13620.
7) 5-O-(1-Carboxyvinyl)-3-phosphoshikimate <=> Chorismate. 5-O-(1-Carboxyvinyl)-3-phosphoshikimate <=> Chorismate + Orthophosphate (R01714, EC 4.2.3.5). Catalysed by chorismate synthase: aroC (THMIRHAS_17980).

Citrate cycle, first carbon oxidation, oxaloacetate => 2-oxoglutarate (module M00010, complete in this genome):
1) Oxaloacetate + Acetyl-CoA <=> Citrate. Citrate + CoA <=> Acetyl-CoA + H2O + Oxaloacetate (R00351, EC 2.3.3.1, 2.3.3.5). Catalysed by citrate synthase: THMIRHAS_21800.
2) Citrate <=> Isocitrate. Citrate <=> cis-Aconitate + H2O (R01325, EC 4.2.1.3). Catalysed by aconitate hydratase 2 / 2-methylisocitrate dehydratase: acnB (THMIRHAS_13860). Then: Isocitrate <=> cis-Aconitate + H2O (R01900, EC 4.2.1.3). Catalysed by aconitate hydratase 2 / 2-methylisocitrate dehydratase: acnB. Alternatively: Citrate <=> Isocitrate (R01324, EC 4.2.1.3). Catalysed by aconitate hydratase 2 / 2-methylisocitrate dehydratase: acnB.
3) Isocitrate <=> 2-Oxoglutarate. Isocitrate + NADP+ <=> Oxalosuccinate + NADPH + H+ (R01899, EC 1.1.1.42). Catalysed by isocitrate dehydrogenase: THMIRHAS_14250. Then: Oxalosuccinate <=> 2-Oxoglutarate + CO2 (R00268, EC 1.1.1.42). Catalysed by isocitrate dehydrogenase: THMIRHAS_14250. Alternatively: Isocitrate + NADP+ <=> 2-Oxoglutarate + CO2 + NADPH + H+ (R00267, EC 1.1.1.42). Catalysed by isocitrate dehydrogenase: THMIRHAS_14250.

UDP-MurNAc biosynthesis, Fru-6P => UDP-MurNAc (module M00995, complete in this genome):
1) D-Fructose 6-phosphate <=> D-Glucosamine 6-phosphate. L-Glutamine + D-Fructose 6-phosphate <=> L-Glutamate + D-Glucosamine 6-phosphate (R00768, EC 2.6.1.16). Catalysed by glutamine---fructose-6-phosphate transaminase (isomerizing): glmS_1 (THMIRHAS_04550), glmS_2 (THMIRHAS_06340).
2) D-Glucosamine 6-phosphate <=> alpha-D-Glucosamine 1-phosphate. alpha-D-Glucosamine 1-phosphate <=> D-Glucosamine 6-phosphate (R02060, EC 5.4.2.10). Catalysed by phosphoglucosamine mutase: glmM (THMIRHAS_17420).
3) alpha-D-Glucosamine 1-phosphate <=> N-Acetyl-alpha-D-glucosamine 1-phosphate. Acetyl-CoA + alpha-D-Glucosamine 1-phosphate <=> CoA + N-Acetyl-alpha-D-glucosamine 1-phosphate (R05332, EC 2.3.1.157). Catalysed by bifunctional UDP-N-acetylglucosamine pyrophosphorylase / glucosamine-1-phosphate N-acetyltransferase: glmU (THMIRHAS_24690).
4) N-Acetyl-alpha-D-glucosamine 1-phosphate <=> UDP-N-acetyl-alpha-D-glucosamine. UTP + N-Acetyl-alpha-D-glucosamine 1-phosphate <=> Diphosphate + UDP-N-acetyl-alpha-D-glucosamine (R00416, EC 2.7.7.23). Catalysed by bifunctional UDP-N-acetylglucosamine pyrophosphorylase / glucosamine-1-phosphate N-acetyltransferase: glmU.
5) UDP-N-acetyl-alpha-D-glucosamine <=> UDP-N-acetyl-3-(1-carboxyvinyl)-D-glucosamine. Phosphoenolpyruvate + UDP-N-acetyl-alpha-D-glucosamine <=> UDP-N-acetyl-3-(1-carboxyvinyl)-D-glucosamine + Orthophosphate (R00660, EC 2.5.1.7). Catalysed by UDP-N-acetylglucosamine 1-carboxyvinyltransferase: murA (THMIRHAS_06810).
6) UDP-N-acetyl-3-(1-carboxyvinyl)-D-glucosamine <=> UDP-N-acetylmuramate. UDP-N-acetylmuramate + NAD+ <=> UDP-N-acetyl-3-(1-carboxyvinyl)-D-glucosamine + NADH + H+ (R03191, EC 1.3.1.98). Catalysed by UDP-N-acetylmuramate dehydrogenase: murB (THMIRHAS_12130). Alternatively: UDP-N-acetylmuramate + NADP+ <=> UDP-N-acetyl-3-(1-carboxyvinyl)-D-glucosamine + NADPH + H+ (R03192, EC 1.3.1.98). Catalysed by UDP-N-acetylmuramate dehydrogenase: murB.

Tryptophan biosynthesis, chorismate => tryptophan (module M00023, complete in this genome):
1) Chorismate <=> Anthranilate. Chorismate + Ammonia <=> Anthranilate + Pyruvate + H2O (R00985, EC 4.1.3.27). Catalysed by anthranilate synthase component I: THMIRHAS_03180; anthranilate synthase component II: trpG (THMIRHAS_03190). Alternatively: Chorismate + L-Glutamine <=> Anthranilate + Pyruvate + L-Glutamate (R00986, EC 4.1.3.27). Catalysed by anthranilate synthase component I: THMIRHAS_03180; anthranilate synthase component II: trpG.
2) Anthranilate <=> N-(5-Phospho-D-ribosyl)anthranilate. N-(5-Phospho-D-ribosyl)anthranilate + Diphosphate <=> Anthranilate + 5-Phospho-alpha-D-ribose 1-diphosphate (R01073, EC 2.4.2.18). Catalysed by anthranilate phosphoribosyltransferase: trpD (THMIRHAS_03200).
3) N-(5-Phospho-D-ribosyl)anthranilate <=> 1-(2-Carboxyphenylamino)-1-deoxy-D-ribulose 5-phosphate (R03509, EC 5.3.1.24). Catalysed by phosphoribosylanthranilate isomerase: trpF (THMIRHAS_17540).
4) 1-(2-Carboxyphenylamino)-1-deoxy-D-ribulose 5-phosphate <=> Indoleglycerol phosphate. 1-(2-Carboxyphenylamino)-1-deoxy-D-ribulose 5-phosphate <=> Indoleglycerol phosphate + CO2 + H2O (R03508, EC 4.1.1.48). Catalysed by indole-3-glycerol phosphate synthase: trpC (THMIRHAS_03270).
5) Indoleglycerol phosphate <=> L-Tryptophan. L-Serine + Indoleglycerol phosphate <=> L-Tryptophan + D-Glyceraldehyde 3-phosphate + H2O (R02722, EC 4.2.1.20). Catalysed by tryptophan synthase alpha chain: trpA (THMIRHAS_17520); tryptophan synthase beta chain: trpB (THMIRHAS_17530).

Threonine biosynthesis, aspartate => homoserine => threonine (module M00018, complete in this genome):
1) L-Aspartate <=> 4-Phospho-L-aspartate. Reaction R00480 (THMIRHAS_05320), as in step 1 of module M00016.
2) 4-Phospho-L-aspartate <=> L-Aspartate 4-semialdehyde. Reaction R02291 (asd), as in step 2 of module M00016.
3) L-Aspartate 4-semialdehyde <=> L-Homoserine. L-Homoserine + NAD+ <=> L-Aspartate 4-semialdehyde + NADH + H+ (R01773, EC 1.1.1.3). Catalysed by homoserine dehydrogenase: hom (THMIRHAS_13030). Alternatively: L-Homoserine + NADP+ <=> L-Aspartate 4-semialdehyde + NADPH + H+ (R01775, EC 1.1.1.3). Catalysed by homoserine dehydrogenase: hom.
4) L-Homoserine <=> O-Phospho-L-homoserine. ATP + L-Homoserine <=> ADP + O-Phospho-L-homoserine (R01771, EC 2.7.1.39). Catalysed by homoserine kinase type II: thrB (THMIRHAS_00440).
5) O-Phospho-L-homoserine <=> L-Threonine. O-Phospho-L-homoserine + H2O <=> L-Threonine + Orthophosphate (R01466, EC 4.2.3.1). Catalysed by threonine synthase: thrC (THMIRHAS_13050).

Pyrimidine deoxyribonucleotide biosynthesis, UDP => dTTP (module M00938, complete in this genome):
1) UDP <=> dUDP. Reaction R02018 (nrdA, nrdB), as in step 7 of module M00053.
2) dUDP <=> dUTP. Reaction R02331 (ndk), as in step 8 of module M00053.
3) dUTP <=> dUMP. dUTP + H2O <=> dUMP + Diphosphate (R02100, EC 3.6.1.23). Catalysed by dUTP diphosphatase: dut (THMIRHAS_22800).
4) dUMP <=> dTMP. dUMP + 5,10-Methylenetetrahydrofolate <=> Dihydrofolate + dTMP (R02101, EC 2.1.1.45). Catalysed by thymidylate synthase: thyA (THMIRHAS_19190).
5) dTMP <=> dTDP. ATP + dTMP <=> ADP + dTDP (R02094, EC 2.7.4.9). Catalysed by dTMP kinase: tmk (THMIRHAS_16320).
6) dTDP <=> dTTP. ATP + dTDP <=> ADP + dTTP (R02093, EC 2.7.4.6). Catalysed by nucleoside-diphosphate kinase: ndk.

Ornithine biosynthesis, glutamate => ornithine (module M00028, complete in this genome):
1) L-Glutamate <=> N-Acetyl-L-glutamate. Acetyl-CoA + L-Glutamate <=> CoA + N-Acetyl-L-glutamate (R00259, EC 2.3.1.1). Catalysed by glutamate N-acetyltransferase / amino-acid N-acetyltransferase: argJ (THMIRHAS_18940); amino-acid N-acetyltransferase: argA (THMIRHAS_18810).
2) N-Acetyl-L-glutamate <=> N-Acetyl-L-glutamate 5-phosphate. ATP + N-Acetyl-L-glutamate <=> ADP + N-Acetyl-L-glutamate 5-phosphate (R02649, EC 2.7.2.8). Catalysed by acetylglutamate kinase: argB (THMIRHAS_22650).
3) N-Acetyl-L-glutamate 5-phosphate <=> N-Acetyl-L-glutamate 5-semialdehyde. N-Acetyl-L-glutamate 5-semialdehyde + Orthophosphate + NADP+ <=> N-Acetyl-L-glutamate 5-phosphate + NADPH + H+ (R03443, EC 1.2.1.38). Catalysed by N-acetyl-gamma-glutamyl-phosphate reductase: argC (THMIRHAS_21820).
4) N-Acetyl-L-glutamate 5-semialdehyde <=> N-Acetylornithine. N-Acetylornithine + 2-Oxoglutarate <=> N-Acetyl-L-glutamate 5-semialdehyde + L-Glutamate (R02283, EC 2.6.1.11). Catalysed by acetylornithine/N-succinyldiaminopimelate aminotransferase: argD.
5) N-Acetylornithine <=> L-Ornithine. N-Acetylornithine + L-Glutamate <=> L-Ornithine + N-Acetyl-L-glutamate (R02282, EC 2.3.1.35). Catalysed by glutamate N-acetyltransferase / amino-acid N-acetyltransferase: argJ.

Guanine ribonucleotide biosynthesis, IMP => GDP,GTP (module M00050, complete in this genome):
1) IMP <=> Xanthosine 5'-phosphate. IMP + NAD+ + H2O <=> Xanthosine 5'-phosphate + NADH + H+ (R01130, EC 1.1.1.205). Catalysed by IMP dehydrogenase: guaB (THMIRHAS_07840).
2) Xanthosine 5'-phosphate <=> GMP. ATP + Xanthosine 5'-phosphate + Ammonia <=> AMP + Diphosphate + GMP (R01230, EC 6.3.5.2). Catalysed by GMP synthase (glutamine-hydrolysing): guaA_1 (THMIRHAS_07850), guaA_2 (THMIRHAS_14610). Alternatively: ATP + Xanthosine 5'-phosphate + L-Glutamine + H2O <=> AMP + Diphosphate + GMP + L-Glutamate (R01231, EC 6.3.5.2). Catalysed by GMP synthase (glutamine-hydrolysing): guaA_1, guaA_2.
3) GMP <=> GDP. ATP + GMP <=> ADP + GDP (R00332, EC 2.7.4.8). Catalysed by guanylate kinase: gmk (THMIRHAS_24580).
4) GDP <=> GTP. ATP + GDP <=> ADP + GTP (R00330, EC 2.7.4.6). Catalysed by nucleoside-diphosphate kinase: ndk.

Pyrimidine ribonucleotide biosynthesis, UMP => UDP/UTP,CDP/CTP (module M00052, complete in this genome):
1) UMP <=> UDP. ATP + UMP <=> ADP + UDP (R00158, EC 2.7.4.22). Catalysed by uridylate kinase: pyrH (THMIRHAS_12670).
2) UDP <=> UTP. ATP + UDP <=> ADP + UTP (R00156, EC 2.7.4.6). Catalysed by nucleoside-diphosphate kinase: ndk.
3) UTP <=> CTP. ATP + UTP + Ammonia <=> ADP + Orthophosphate + CTP (R00571, EC 6.3.4.2). Catalysed by CTP synthase: pyrG (THMIRHAS_12920). Alternatively: ATP + UTP + L-Glutamine + H2O <=> ADP + Orthophosphate + CTP + L-Glutamate (R00573, EC 6.3.4.2). Catalysed by CTP synthase: pyrG.
4) CTP <=> CDP. ATP + CDP <=> ADP + CTP (R00570, EC 2.7.4.6). Catalysed by nucleoside-diphosphate kinase: ndk.

Ectoine biosynthesis, aspartate => ectoine (module M00033, complete in this genome):
1) L-Aspartate <=> 4-Phospho-L-aspartate. Reaction R00480 (THMIRHAS_05320), as in step 1 of module M00016.
2) 4-Phospho-L-aspartate <=> L-Aspartate 4-semialdehyde. Reaction R02291 (asd), as in step 2 of module M00016.
3) L-Aspartate 4-semialdehyde <=> L-2,4-Diaminobutanoate. L-Glutamate + L-Aspartate 4-semialdehyde <=> 2-Oxoglutarate + L-2,4-Diaminobutanoate (R06977, EC 2.6.1.76). Catalysed by diaminobutyrate-2-oxoglutarate transaminase: ectB (THMIRHAS_05350).
4) L-2,4-Diaminobutanoate <=> N(gamma)-Acetyldiaminobutyrate. L-2,4-Diaminobutanoate + Acetyl-CoA <=> N(gamma)-Acetyldiaminobutyrate + CoA (R06978, EC 2.3.1.178). Catalysed by L-2,4-diaminobutyric acid acetyltransferase: ectA (THMIRHAS_05360).
5) N(gamma)-Acetyldiaminobutyrate <=> Ectoine. N(gamma)-Acetyldiaminobutyrate <=> H2O + Ectoine (R06979, EC 4.2.1.108). Catalysed by L-ectoine synthase: ectC (THMIRHAS_05340).

Pentose phosphate pathway, oxidative phase, glucose-6P => ribulose-5P (module M00006, complete in this genome):
1) beta-D-Glucose 6-phosphate <=> D-Glucono-1,5-lactone 6-phosphate. beta-D-Glucose 6-phosphate + NADP+ <=> D-Glucono-1,5-lactone 6-phosphate + NADPH + H+ (R02736, EC 1.1.1.363, 1.1.1.49). Catalysed by glucose-6-phosphate 1-dehydrogenase: zwf (THMIRHAS_00180). Alternatively: beta-D-Glucose 6-phosphate + NAD+ <=> D-Glucono-1,5-lactone 6-phosphate + NADH + H+ (R10907, EC 1.1.1.363). Catalysed by glucose-6-phosphate 1-dehydrogenase: zwf.
2) D-Glucono-1,5-lactone 6-phosphate <=> 6-Phospho-D-gluconate. D-Glucono-1,5-lactone 6-phosphate + H2O <=> 6-Phospho-D-gluconate (R02035, EC 3.1.1.31). Catalysed by 6-phosphogluconolactonase: THMIRHAS_00170.
3) 6-Phospho-D-gluconate <=> D-Ribulose 5-phosphate. 6-Phospho-D-gluconate + NADP+ <=> D-Ribulose 5-phosphate + CO2 + NADPH + H+ (R01528, EC 1.1.1.44). Catalysed by 6-phosphogluconate dehydrogenase: THMIRHAS_00190. Alternatively: 6-Phospho-D-gluconate + NAD+ <=> D-Ribulose 5-phosphate + CO2 + NADH + H+ (R10221, EC 1.1.1.343). Catalysed by 6-phosphogluconate dehydrogenase: THMIRHAS_00190.

NAD biosynthesis, aspartate => quinolinate => NAD (module M00115, complete in this genome):
1) L-Aspartate <=> Iminoaspartate. L-Aspartate + Oxygen <=> Iminoaspartate + Hydrogen peroxide (R00481, EC 1.4.3.16). Catalysed by L-aspartate oxidase: nadB (THMIRHAS_15070).
2) Iminoaspartate <=> Quinolinate. Quinolinate + 2 H2O + Orthophosphate <=> Iminoaspartate + Glycerone phosphate (R04292, EC 2.5.1.72). Catalysed by quinolinate synthase: nadA (THMIRHAS_10880).
3) Quinolinate <=> Nicotinate D-ribonucleotide. Nicotinate D-ribonucleotide + Diphosphate + CO2 <=> Quinolinate + 5-Phospho-alpha-D-ribose 1-diphosphate (R03348, EC 2.4.2.19). Catalysed by nicotinate-nucleotide pyrophosphorylase (carboxylating): nadC (THMIRHAS_11390).
4) Nicotinate D-ribonucleotide <=> Deamino-NAD+. ATP + Nicotinate D-ribonucleotide <=> Diphosphate + Deamino-NAD+ (R03005, EC 2.7.7.18). Catalysed by nicotinate-nucleotide adenylyltransferase: nadD (THMIRHAS_20860).
5) Deamino-NAD+ <=> NAD+. ATP + Deamino-NAD+ + L-Glutamine + H2O <=> AMP + Diphosphate + NAD+ + L-Glutamate (R00257, EC 6.3.5.1). Catalysed by NAD+ synthase (glutamine-hydrolysing): nadE (THMIRHAS_11340).

Coenzyme A biosynthesis, pantothenate => CoA (module M00120, complete in this genome):
1) Pantothenate <=> D-4'-Phosphopantothenate. ATP + Pantothenate <=> ADP + D-4'-Phosphopantothenate (R03018, EC 2.7.1.33). Catalysed by type III pantothenate kinase: coaX (THMIRHAS_23230).
2) D-4'-Phosphopantothenate <=> (R)-4'-Phosphopantothenoyl-L-cysteine. CTP + D-4'-Phosphopantothenate + L-Cysteine <=> CMP + Diphosphate + (R)-4'-Phosphopantothenoyl-L-cysteine (R04231, EC 6.3.2.5). Catalysed by phosphopantothenoylcysteine decarboxylase / phosphopantothenate---cysteine ligase: coaBC (THMIRHAS_22880).
3) (R)-4'-Phosphopantothenoyl-L-cysteine <=> Pantetheine 4'-phosphate. (R)-4'-Phosphopantothenoyl-L-cysteine <=> Pantetheine 4'-phosphate + CO2 (R03269, EC 4.1.1.36). Catalysed by phosphopantothenoylcysteine decarboxylase / phosphopantothenate---cysteine ligase: coaBC.
4) Pantetheine 4'-phosphate <=> Dephospho-CoA. ATP + Pantetheine 4'-phosphate <=> Diphosphate + Dephospho-CoA (R03035, EC 2.7.7.3). Catalysed by pantetheine-phosphate adenylyltransferase: coaD (THMIRHAS_23110).
5) Dephospho-CoA <=> CoA. ATP + Dephospho-CoA <=> ADP + CoA (R00130, EC 2.7.1.24). Catalysed by dephospho-CoA kinase: coaE (THMIRHAS_18850).

Biotin biosynthesis, pimeloyl-ACP/CoA => biotin (module M00123, complete in this genome):
1) Pimeloyl-[acyl-carrier protein] <=> 8-Amino-7-oxononanoate. Pimeloyl-[acyl-carrier protein] + L-Alanine <=> 8-Amino-7-oxononanoate + Acyl-carrier protein + CO2 (R10124, EC 2.3.1.47). Catalysed by 8-amino-7-oxononanoate synthase: bioF (THMIRHAS_01780).
2) New starting compound: Pimeloyl-CoA <=> 8-Amino-7-oxononanoate. Pimeloyl-CoA + L-Alanine <=> 8-Amino-7-oxononanoate + CoA + CO2 (R03210, EC 2.3.1.47). Catalysed by 8-amino-7-oxononanoate synthase: bioF.
3) 8-Amino-7-oxononanoate <=> 7,8-Diaminononanoate. S-Adenosyl-L-methionine + 8-Amino-7-oxononanoate <=> S-Adenosyl-4-methylthio-2-oxobutanoate + 7,8-Diaminononanoate (R03231, EC 2.6.1.62). Catalysed by adenosylmethionine---8-amino-7-oxononanoate aminotransferase: bioA (THMIRHAS_22450).
4) 7,8-Diaminononanoate <=> Dethiobiotin. ATP + 7,8-Diaminononanoate + CO2 <=> ADP + Orthophosphate + Dethiobiotin (R03182, EC 6.3.3.3). Catalysed by dethiobiotin synthetase: bioD (THMIRHAS_03130).
5) Dethiobiotin <=> Biotin. Dethiobiotin + Sulfur donor + 2 S-Adenosyl-L-methionine + 2 e- + 2 H+ <=> Biotin + 2 L-Methionine + 2 5'-Deoxyadenosine (R01078, EC 2.8.1.6). Catalysed by biotin synthase: bioB (THMIRHAS_01790).

Molybdenum cofactor biosynthesis, GTP => molybdenum cofactor (module M00880, complete in this genome):
1) GTP <=> (8S)-3',8-Cyclo-7,8-dihydroguanosine 5'-triphosphate. GTP + S-Adenosyl-L-methionine + Reduced acceptor <=> (8S)-3',8-Cyclo-7,8-dihydroguanosine 5'-triphosphate + 5'-Deoxyadenosine + L-Methionine + Acceptor (R09394, EC 4.1.99.22). Catalysed by GTP 3',8-cyclase: moaA (THMIRHAS_01560).
2) (8S)-3',8-Cyclo-7,8-dihydroguanosine 5'-triphosphate <=> Precursor Z. (8S)-3',8-Cyclo-7,8-dihydroguanosine 5'-triphosphate + H2O <=> Precursor Z + Diphosphate (R11372, EC 4.6.1.17). Catalysed by cyclic pyranopterin monophosphate synthase: moaC (THMIRHAS_01610).
3) Precursor Z <=> Molybdopterin. Precursor Z + 2 Thiocarboxy-[sulfur-carrier protein] <=> Molybdopterin + 2 Sulfur-carrier protein (R09395, EC 2.8.1.12). Catalysed by molybdopterin synthase catalytic subunit: moaE (THMIRHAS_01580).
4) Molybdopterin <=> Adenylated molybdopterin. ATP + Molybdopterin <=> Diphosphate + Adenylated molybdopterin (R09726, EC 2.7.7.75). Catalysed by molybdopterin adenylyltransferase: mogA (THMIRHAS_18020).
5) Adenylated molybdopterin <=> Molybdoenzyme molybdenum cofactor. Adenylated molybdopterin + Molybdate <=> Molybdoenzyme molybdenum cofactor + AMP + H2O (R09735, EC 2.10.1.1). Catalysed by molybdopterin molybdotransferase: moeA (THMIRHAS_01590), moeA2 (THMIRHAS_15630).

Adenine ribonucleotide biosynthesis, IMP => ADP,ATP (module M00049, complete in this genome):
1) IMP <=> N6-(1,2-Dicarboxyethyl)-AMP. GTP + IMP + L-Aspartate <=> GDP + Orthophosphate + N6-(1,2-Dicarboxyethyl)-AMP (R01135, EC 6.3.4.4). Catalysed by adenylosuccinate synthase: purA (THMIRHAS_14360).
2) N6-(1,2-Dicarboxyethyl)-AMP <=> AMP. N6-(1,2-Dicarboxyethyl)-AMP <=> Fumarate + AMP (R01083, EC 4.3.2.2). Catalysed by adenylosuccinate lyase: THMIRHAS_13880.
3) AMP <=> ADP. ATP + AMP <=> 2 ADP (R00127, EC 2.7.4.3). Catalysed by adenylate kinase: adk (THMIRHAS_23790).
4) ADP <=> ATP. ATP + NDP <=> ADP + Nucleoside triphosphate (R00331, EC 2.7.4.6). Catalysed by nucleoside-diphosphate kinase: ndk.

CMP-KDO biosynthesis, ribulose-5P => CMP-KDO (module M00063, complete in this genome):
1) D-Ribulose 5-phosphate <=> D-Arabinose 5-phosphate. D-Arabinose 5-phosphate <=> D-Ribulose 5-phosphate (R01530, EC 5.3.1.13). Catalysed by arabinose-5-phosphate isomerase: kpsF (THMIRHAS_04470).
2) D-Arabinose 5-phosphate <=> 3-Deoxy-D-manno-octulosonate 8-phosphate. 3-Deoxy-D-manno-octulosonate 8-phosphate + Orthophosphate <=> Phosphoenolpyruvate + D-Arabinose 5-phosphate + H2O (R03254, EC 2.5.1.55). Catalysed by 2-dehydro-3-deoxyphosphooctonate aldolase (KDO 8-P synthase): kdsA (THMIRHAS_12930).
3) 3-Deoxy-D-manno-octulosonate 8-phosphate <=> 3-Deoxy-D-manno-octulosonate. 3-Deoxy-D-manno-octulosonate 8-phosphate + H2O <=> 3-Deoxy-D-manno-octulosonate + Orthophosphate (R03350, EC 3.1.3.45). Catalysed by 3-deoxy-D-manno-octulosonate 8-phosphate phosphatase (KDO 8-P phosphatase): THMIRHAS_06700.
4) 3-Deoxy-D-manno-octulosonate <=> CMP-3-deoxy-D-manno-octulosonate. CTP + 3-Deoxy-D-manno-octulosonate <=> Diphosphate + CMP-3-deoxy-D-manno-octulosonate (R03351, EC 2.7.7.38). Catalysed by 3-deoxy-manno-octulosonate cytidylyltransferase (CMP-KDO synthetase): kdsB (THMIRHAS_14790).

Leucine biosynthesis, 2-oxoisovalerate => 2-oxoisocaproate (module M00432, complete in this genome):
1) 3-Methyl-2-oxobutanoic acid + Acetyl-CoA <=> alpha-Isopropylmalate. alpha-Isopropylmalate + CoA <=> Acetyl-CoA + 3-Methyl-2-oxobutanoic acid + H2O (R01213, EC 2.3.3.13). Catalysed by 2-isopropylmalate synthase: leuA-2 (THMIRHAS_00300), leuA (THMIRHAS_18700).
2) alpha-Isopropylmalate => (2R,3S)-3-Isopropylmalate. alpha-Isopropylmalate <=> 2-Isopropylmaleate + H2O (R03968, EC 4.2.1.33). Catalysed by 3-isopropylmalate/(R)-2-methylmalate dehydratase large subunit: leuC (THMIRHAS_17610); 3-isopropylmalate/(R)-2-methylmalate dehydratase small subunit: leuD (THMIRHAS_17600). Then: (2R,3S)-3-Isopropylmalate <=> 2-Isopropylmaleate + H2O (R04001, EC 4.2.1.33). Catalysed by 3-isopropylmalate/(R)-2-methylmalate dehydratase large subunit: leuC; 3-isopropylmalate/(R)-2-methylmalate dehydratase small subunit: leuD.
3) (2R,3S)-3-Isopropylmalate <=> 4-Methyl-2-oxopentanoate. (2R,3S)-3-Isopropylmalate + NAD+ <=> (2S)-2-Isopropyl-3-oxosuccinate + NADH + H+ (R04426, EC 1.1.1.85). Catalysed by 3-isopropylmalate dehydrogenase: leuB (THMIRHAS_17590). Then: 4-Methyl-2-oxopentanoate + CO2 <=> (2S)-2-Isopropyl-3-oxosuccinate (R01652). Non-enzymatic.

Fatty acid biosynthesis, initiation (module M00082, complete in this genome):
1) Acetyl-CoA <=> Malonyl-CoA. ATP + Acetyl-CoA + HCO3- <=> ADP + Orthophosphate + Malonyl-CoA (R00742, EC 6.4.1.2). Catalysed by acetyl-CoA carboxylase, biotin carboxylase subunit: accC (THMIRHAS_20430); acetyl-CoA carboxylase carboxyl transferase subunit alpha: accA (THMIRHAS_12900); acetyl-CoA carboxylase carboxyl transferase subunit beta: accD (THMIRHAS_17510); acetyl-CoA carboxylase biotin carboxyl carrier protein: accB (THMIRHAS_20420).
2) Malonyl-CoA <=> Malonyl-[acyl-carrier protein]. Malonyl-CoA + Acyl-carrier protein <=> CoA + Malonyl-[acyl-carrier protein] (R01626, EC 2.3.1.39). Catalysed by [acyl-carrier-protein] S-malonyltransferase: fabD (THMIRHAS_16390).
3) From the substrate of step 1: Acetyl-CoA <=> Acetyl-[acyl-carrier protein]. Reaction R01624. No gene is listed for this step.
4) Acetyl-[acyl-carrier protein] + Malonyl-[acyl-carrier protein] <=> Acetoacetyl-[acp]. Reaction R04355 (fabB, fabF), as in step 1 of module M00083.
  Alternative to steps 3-4: Acetyl-CoA + Malonyl-[acyl-carrier protein] <=> Acetoacetyl-[acp]. Acetyl-CoA + Malonyl-[acyl-carrier protein] <=> Acetoacetyl-[acp] + CoA + CO2 (R10707, EC 2.3.1.180). Catalysed by 3-oxoacyl-[acyl-carrier-protein] synthase III: fabH (THMIRHAS_16400).

dTDP-L-Rha biosynthesis, Glc-1P => dTDP-L-Rha (module M00793, complete in this genome):
1) D-Glucose 1-phosphate <=> dTDP-glucose. dTTP + D-Glucose 1-phosphate <=> Diphosphate + dTDP-glucose (R02328, EC 2.7.7.24). Catalysed by glucose-1-phosphate thymidylyltransferase: rfbA (THMIRHAS_15370).
2) dTDP-glucose <=> dTDP-4-oxo-6-deoxy-D-glucose. dTDP-glucose <=> dTDP-4-oxo-6-deoxy-D-glucose + H2O (R06513, EC 4.2.1.46). Catalysed by dTDP-glucose 4,6-dehydratase: rfbB (THMIRHAS_15330).
3) dTDP-4-oxo-6-deoxy-D-glucose <=> dTDP-4-dehydro-beta-L-rhamnose (R06514, EC 5.1.3.13). Catalysed by dTDP-4-dehydrorhamnose 3,5-epimerase: THMIRHAS_15360.
4) dTDP-4-dehydro-beta-L-rhamnose <=> dTDP-L-rhamnose. dTDP-L-rhamnose + NADP+ <=> dTDP-4-dehydro-beta-L-rhamnose + NADPH + H+ (R02777, EC 1.1.1.133). Catalysed by dTDP-4-dehydrorhamnose reductase: THMIRHAS_15340.

Glycogen biosynthesis, glucose-1P => glycogen/starch (module M00854, complete in this genome):
1) D-Glucose 1-phosphate <=> UDP-glucose. UTP + D-Glucose 1-phosphate <=> Diphosphate + UDP-glucose (R00289, EC 2.7.7.9). Catalysed by UTP--glucose-1-phosphate uridylyltransferase: galU (THMIRHAS_05950).
2) UDP-glucose <=> Amylose. Reaction R00292. No gene is listed for this step.
3) From the substrate of step 1: D-Glucose 1-phosphate <=> ADP-glucose. ATP + D-Glucose 1-phosphate <=> Diphosphate + ADP-glucose (R00948, EC 2.7.7.27). Catalysed by glucose-1-phosphate adenylyltransferase: glgC (THMIRHAS_04490).
4) ADP-glucose <=> Amylose. ADP-glucose + Amylose <=> ADP + Amylose (R02421, EC 2.4.1.21). Catalysed by starch synthase: glgA (THMIRHAS_04530).
5) Amylose <=> Starch (R02110, EC 2.4.1.18). Catalysed by 1,4-alpha-glucan branching enzyme: glgB (THMIRHAS_04520).

Lipoic acid biosynthesis, plants and bacteria, octanoyl-ACP => dihydrolipoyl-E2/H (module M00881, complete in this genome):
1) Octanoyl-[acp] <=> [Lipoyl-carrier protein E2]-N6-octanoyl-L-lysine. Octanoyl-[acp] + Lipoyl-carrier protein E2 <=> [Lipoyl-carrier protein E2]-N6-octanoyl-L-lysine + Acyl-carrier protein (R12427, EC 2.3.1.181). Catalysed by lipoyl(octanoyl) transferase: lipB (THMIRHAS_07590).
2) [Lipoyl-carrier protein E2]-N6-octanoyl-L-lysine <=> Enzyme N6-(dihydrolipoyl)lysine. [Lipoyl-carrier protein E2]-N6-octanoyl-L-lysine + [Fe-S] cluster scaffold protein carrying a [4Fe-4S]2+ cluster + 2 S-Adenosyl-L-methionine + 2 Reduced [2Fe-2S] ferredoxin + 8 H+ <=> Enzyme N6-(dihydrolipoyl)lysine + [Fe-S] cluster scaffold protein + 2 Hydrogen sulfide + 4 Fe2+ + 2 L-Methionine + 2 5'-Deoxyadenosine + 2 Oxidized [2Fe-2S] ferredoxin (R12423, EC 2.8.1.8). Catalysed by lipoyl synthase: lipA (THMIRHAS_07580).
3) From the substrate of step 1: Octanoyl-[acp] <=> [Glycine cleavage system H]-N6-octanoyl-L-lysine. Octanoyl-[acp] + Glycine cleavage system H <=> [Glycine cleavage system H]-N6-octanoyl-L-lysine + Acyl-carrier protein (R12428, EC 2.3.1.181). Catalysed by lipoyl(octanoyl) transferase: lipB.
4) [Glycine cleavage system H]-N6-octanoyl-L-lysine <=> Dihydrolipoylprotein. [Glycine cleavage system H]-N6-octanoyl-L-lysine + [Fe-S] cluster scaffold protein carrying a [4Fe-4S]2+ cluster + 2 S-Adenosyl-L-methionine + 2 Reduced [2Fe-2S] ferredoxin + 8 H+ <=> Dihydrolipoylprotein + [Fe-S] cluster scaffold protein + 2 Hydrogen sulfide + 4 Fe2+ + 2 L-Methionine + 2 5'-Deoxyadenosine + 2 Oxidized [2Fe-2S] ferredoxin (R12424, EC 2.8.1.8). Catalysed by lipoyl synthase: lipA.

UDP-MurNAc biosynthesis, anhMurNAc => UDP-MurNAc (module M00996, complete in this genome):
1) 1,6-Anhydro-N-acetyl-beta-muramate <=> N-Acetylmuramic acid 6-phosphate. ATP + 1,6-Anhydro-N-acetyl-beta-muramate + H2O <=> ADP + N-Acetylmuramic acid 6-phosphate (R12755, EC 2.7.1.170). Catalysed by anhydro-N-acetylmuramic acid kinase: anmK (THMIRHAS_03480).
2) N-Acetylmuramic acid 6-phosphate <=> N-Acetylmuramate. N-Acetylmuramic acid 6-phosphate + H2O <=> N-Acetylmuramate + Orthophosphate (R11785, EC 3.1.3.105). Catalysed by N-acetyl-D-muramate 6-phosphate phosphatase: gph2 (THMIRHAS_13690).
3) N-Acetylmuramate <=> N-Acetylmuramic acid alpha-1-phosphate. N-Acetylmuramate + ATP <=> N-Acetylmuramic acid alpha-1-phosphate + ADP (R11024, EC 2.7.1.221). Catalysed by N-acetylmuramate 1-kinase: THMIRHAS_07420.
4) N-Acetylmuramic acid alpha-1-phosphate <=> UDP-N-acetylmuramate. N-Acetylmuramic acid alpha-1-phosphate + UTP <=> UDP-N-acetylmuramate + Diphosphate (R11025, EC 2.7.7.99). Catalysed by N-acetyl-alpha-D-muramate 1-phosphate uridylyltransferase: THMIRHAS_07430.

Proline biosynthesis, glutamate => proline (module M00015, complete in this genome):
1) L-Glutamate <=> L-Glutamyl 5-phosphate. ATP + L-Glutamate <=> ADP + L-Glutamyl 5-phosphate (R00239, EC 2.7.2.11). Catalysed by glutamate 5-kinase: proB (THMIRHAS_21890).
2) L-Glutamyl 5-phosphate <=> L-Glutamate 5-semialdehyde. L-Glutamate 5-semialdehyde + Orthophosphate + NADP+ <=> L-Glutamyl 5-phosphate + NADPH + H+ (R03313, EC 1.2.1.41). Catalysed by glutamate-5-semialdehyde dehydrogenase: proA (THMIRHAS_20870).
3) L-Glutamate 5-semialdehyde <=> (S)-1-Pyrroline-5-carboxylate. L-Glutamate 5-semialdehyde <=> (S)-1-Pyrroline-5-carboxylate + H2O (R03314). Non-enzymatic.
4) (S)-1-Pyrroline-5-carboxylate <=> L-Proline. L-Proline + NADP+ <=> (S)-1-Pyrroline-5-carboxylate + NADPH + H+ (R01251, EC 1.5.1.2). Catalysed by pyrroline-5-carboxylate reductase: proC (THMIRHAS_21420).

Phosphatidylethanolamine (PE) biosynthesis, PA => PS => PE (module M00093, complete in this genome):
1) Phosphatidate <=> CDP-diacylglycerol. CTP + Phosphatidate <=> Diphosphate + CDP-diacylglycerol (R01799, EC 2.7.7.41). Catalysed by phosphatidate cytidylyltransferase: cdsA (THMIRHAS_12700).
2) CDP-diacylglycerol <=> Phosphatidylserine. CDP-diacylglycerol + L-Serine <=> CMP + Phosphatidylserine (R01800, EC 2.7.8.8). Catalysed by CDP-diacylglycerol---serine O-phosphatidyltransferase: pssA (THMIRHAS_18710).
3) Phosphatidylserine <=> Phosphatidylethanolamine. Phosphatidylserine <=> Phosphatidylethanolamine + CO2 (R02055, EC 4.1.1.65). Catalysed by phosphatidylserine decarboxylase: THMIRHAS_11060.

Arginine biosynthesis, ornithine => arginine (module M00844, complete in this genome):
1) Carbamoyl phosphate + L-Ornithine <=> L-Citrulline. Carbamoyl phosphate + L-Ornithine <=> Orthophosphate + L-Citrulline (R01398, EC 2.1.3.3). Catalysed by ornithine carbamoyltransferase: argF (THMIRHAS_20060).
2) L-Citrulline + L-Aspartate <=> N-(L-Arginino)succinate. ATP + L-Citrulline + L-Aspartate <=> AMP + Diphosphate + N-(L-Arginino)succinate (R01954, EC 6.3.4.5). Catalysed by argininosuccinate synthase: argG (THMIRHAS_11070).
3) N-(L-Arginino)succinate <=> L-Arginine + Fumarate. N-(L-Arginino)succinate <=> Fumarate + L-Arginine (R01086, EC 4.3.2.1). Catalysed by argininosuccinate lyase: argH (THMIRHAS_01210).

UDP-QuiNAc biosynthesis, UDP-GlcNAc => UDP-QuiNAc (module M01009, complete in this genome):
1) UDP-N-acetyl-alpha-D-glucosamine <=> UDP-2-acetamido-4-dehydro-2,6-dideoxyglucose. UDP-N-acetyl-alpha-D-glucosamine <=> UDP-2-acetamido-4-dehydro-2,6-dideoxyglucose + H2O (R10266, EC 4.2.1.135). Catalysed by UDP-N-acetylglucosamine 4,6-dehydratase: wbpM (THMIRHAS_06610).
2) UDP-2-acetamido-4-dehydro-2,6-dideoxyglucose <=> UDP-2-acetamido-2,6-dideoxy-alpha-D-glucose. UDP-2-acetamido-4-dehydro-2,6-dideoxyglucose + NADPH + H+ <=> UDP-2-acetamido-2,6-dideoxy-alpha-D-glucose + NADP+ (R12556, EC 1.1.1.426). Catalysed by UDP-N-acetyl-alpha-D-quinovosamine dehydrogenase: THMIRHAS_06490. Alternatively: UDP-2-acetamido-4-dehydro-2,6-dideoxyglucose + NADH + H+ <=> UDP-2-acetamido-2,6-dideoxy-alpha-D-glucose + NAD+ (R12760, EC 1.1.1.426). Catalysed by UDP-N-acetyl-alpha-D-quinovosamine dehydrogenase: THMIRHAS_06490.

GDP-6-deoxy-Tal biosynthesis, GDP-Man => GDP-6-deoxy-Tal (module M01019, complete in this genome):
1) GDP-mannose <=> GDP-4-dehydro-6-deoxy-D-mannose. GDP-mannose <=> GDP-4-dehydro-6-deoxy-D-mannose + H2O (R00888, EC 4.2.1.47). Catalysed by GDPmannose 4,6-dehydratase: gmd (THMIRHAS_04620).
2) GDP-4-dehydro-6-deoxy-D-mannose <=> GDP-6-deoxy-D-talose. GDP-6-deoxy-D-talose + NAD+ <=> GDP-4-dehydro-6-deoxy-D-mannose + NADH + H+ (R03396, EC 1.1.1.135). Catalysed by GDP-6-deoxy-D-talose 4-dehydrogenase: rmd (THMIRHAS_04630). Alternatively: GDP-6-deoxy-D-talose + NADP+ <=> GDP-4-dehydro-6-deoxy-D-mannose + NADPH + H+ (R03398, EC 1.1.1.135). Catalysed by GDP-6-deoxy-D-talose 4-dehydrogenase: rmd.

C10-C20 isoprenoid biosynthesis, bacteria (module M00364, complete in this genome):
1) Dimethylallyl diphosphate + Isopentenyl diphosphate <=> Geranyl diphosphate. Dimethylallyl diphosphate + Isopentenyl diphosphate <=> Diphosphate + Geranyl diphosphate (R01658, EC 2.5.1.1). Catalysed by farnesyl diphosphate synthase: THMIRHAS_10840.
